A KEGG organism pathway
Organism: Xylella fastidiosa subsp. sandyi Ann-1 (Prokaryotes > Bacteria > other Gammaproteobacteria > Xylella)
Derived from the reference map by orthology, which does not show that the pathway is active here.

[Reactions]
* L-Selenocysteine => L-Alanine + Hydrogen selenide. L-Selenocysteine + Reduced acceptor <=> Hydrogen selenide + L-Alanine + Acceptor (R03599, EC 4.4.1.16). Catalysed by cysteine desulfurase / selenocysteine lyase: D934_04990.
* Selenate => Adenylyl selenate. ATP + Selenate <=> Diphosphate + Adenylyl selenate (R04929, EC 2.7.7.4). Catalysed by bifunctional enzyme CysN/CysC: D934_10565; sulfate adenylyltransferase subunit 2: D934_10570.
* L-Selenocysteine => L-Selenocystathionine. O-Phosphorylhomoserine + L-Selenocysteine <=> L-Selenocystathionine + Orthophosphate (R04944, EC 2.5.1.48). Catalysed by cystathionine gamma-synthase: D934_12900.
* Selenohomocysteine => L-Selenomethionine. Selenohomocysteine + 5-Methyltetrahydropteroyltri-L-glutamate <=> L-Selenomethionine + Tetrahydropteroyltri-L-glutamate (R09365, EC 2.1.1.14). Catalysed by 5-methyltetrahydropteroyltriglutamate--homocysteine methyltransferase: D934_06095.
* L-Selenomethionine => Selenomethionyl-tRNA(Met). ATP + L-Selenomethionine + tRNA(Met) <=> AMP + Diphosphate + Selenomethionyl-tRNA(Met) (R04773, EC 6.1.1.10). Catalysed by methionyl-tRNA synthetase: D934_12095.
* L-Selenocysteine => L-Selenocystathionine. O-Succinyl-L-homoserine + L-Selenocysteine <=> L-Selenocystathionine + Succinate (R04946, EC 2.5.1.48). Catalysed by cystathionine gamma-synthase: D934_12900.
* Selenite => Hydrogen selenide. Hydrogen selenide + 3 NADP+ + 3 H2O <=> Selenite + 3 NADPH + 5 H+ (R03596, EC 1.8.1.9). Catalysed by thioredoxin reductase (NADPH): D934_04875.
* Methylselenic acid => Methaneselenol. 2 NADPH + 2 H+ + Methylselenic acid <=> 2 NADP+ + 2 H2O + Methaneselenol (R09372, EC 1.8.1.9). Catalysed by thioredoxin reductase (NADPH): D934_04875.

Name of this pathway: Selenocompound metabolism - Xylella fastidiosa subsp. sandyi Ann-1
KEGG pathway xfs00450
Class: Metabolism > Metabolism of other amino acids
